Tryptophan metabolism - Porphyrobacter sp. YT40
KEGG pathway pot00380
Organism: Porphyrobacter sp. YT40 (Prokaryotes > Bacteria > Alphaproteobacteria > Porphyrobacter)
Projected from a reference pathway through KEGG orthologs, so not all of it need apply to this organism.
Class: Metabolism > Amino acid metabolism

## Reactions
  L-Tryptophan => L-Formylkynurenine. L-Tryptophan + Oxygen <=> L-Formylkynurenine (R00678, EC 1.13.11.11). Catalysed by tryptophan 2,3-dioxygenase: E2E27_02195.
  3-Hydroxy-L-kynurenine => 3-Hydroxyanthranilate. 3-Hydroxy-L-kynurenine + H2O <=> 3-Hydroxyanthranilate + L-Alanine (R02668, EC 3.7.1.3). Catalysed by kynureninase: kynU (E2E27_02190).
  3-Hydroxyanthranilate => Cinnavalininate. 2 3-Hydroxyanthranilate + 4 Oxygen <=> Cinnavalininate + 2 Superoxide + 2 Hydrogen peroxide + 2 H+ (R02670, EC 1.11.1.21, 1.11.1.6). Catalysed by catalase: E2E27_08095; catalase-peroxidase: katG (E2E27_00950).
  (Indol-3-yl)acetamide => Indole-3-acetate. (Indol-3-yl)acetamide + H2O <=> Indole-3-acetate + Ammonia (R03096, EC 3.5.1.4). Catalysed by amidase: E2E27_06850, E2E27_09645.
  3-Indoleacetonitrile => Indole-3-acetate. 3-Indoleacetonitrile + 2 H2O <=> Indole-3-acetate + Ammonia (R03093, EC 3.5.5.1). Catalysed by nitrilase: E2E27_10135.
  L-Formylkynurenine => Formylanthranilate. L-Formylkynurenine + H2O <=> Formylanthranilate + L-Alanine (R03936, EC 3.7.1.3). Catalysed by kynureninase: kynU.
  L-Kynurenine => Anthranilate. L-Kynurenine + H2O <=> Anthranilate + L-Alanine (R00987, EC 3.7.1.3). Catalysed by kynureninase: kynU.
  2-Oxoadipate => Glutaryl-CoA. 2-Oxoadipate + CoA + NAD+ <=> Glutaryl-CoA + CO2 + NADH + H+ (R01933, EC 1.2.1.-). Catalysed by dihydrolipoyl dehydrogenase: lpdA (E2E27_09655), lpdA (E2E27_11305), E2E27_15125; 2-oxoglutarate dehydrogenase E2 component (dihydrolipoamide succinyltransferase): odhB (E2E27_09660).
  Crotonoyl-CoA => (S)-3-Hydroxybutanoyl-CoA. (S)-3-Hydroxybutanoyl-CoA <=> Crotonoyl-CoA + H2O (R03026, EC 4.2.1.17). Catalysed by enoyl-CoA hydratase: E2E27_01480.
  Acetoacetyl-CoA => Acetyl-CoA. 2 Acetyl-CoA <=> CoA + Acetoacetyl-CoA (R00238, EC 2.3.1.9). Catalysed by acetyl-CoA C-acetyltransferase: E2E27_01140, E2E27_01145, E2E27_01890, E2E27_10865.
